Murein Recycling in Pseudomonas putida KT2440
Subsystem of Pseudomonas putida KT2440 (jmcamza/biotech-strains-gems), a genome-scale metabolic model of Pseudomonas putida KT2440. It holds 29 reactions and 23 genes.
The model file names no subsystems; reactions are grouped by the subsystem or pathway that their identifiers have in BiGG, VMH, KEGG or MetaCyc, so a group may be only a fragment of its pathway.

reaction | equation | compartment | EC | gene rule | PMID
Murein D,D-endopeptidase (murein5px4p) (periplasm) | H2O + Two disacharide linked murein units, pentapeptide crosslinked tetrapeptide (A2pm->D-ala) (middle of chain) => Two linked disacharide pentapeptide and tetrapeptide murein units (uncrosslinked, middle of chain) | periplasm | - | NP_744248.1 or NP_745924.1 | -
Murein D,D-endopeptidase (murein4px4px4p) (periplasm) | H2O + Three disacharide linked murein units (tetrapeptide crosslinked tetrapeptide (A2pm->D-ala) & tetrapeptide corsslinked tetrapeptide (A2pm->D-ala)) (middle of chain) => Three disacharide linked murein units (tetrapeptide crosslinked tetrapeptide (A2pm->D-ala), one uncrosslinked tetrapaptide) (middle of chain) | periplasm | - | NP_744248.1 or NP_745924.1 | -
Murein lytic transglycosylase (murein4px4p4p) (periplasm) | Three disacharide linked murein units (tetrapeptide crosslinked tetrapeptide (A2pm->D-ala), one uncrosslinked tetrapaptide) (middle of chain) => N-Acetyl-D-glucosamine(anhydrous)N-Acetylmuramyl-tetrapeptide + Two disacharide linked murein units, tetrapeptide corsslinked tetrapeptide (A2pm->D-ala) (middle of chain) | periplasm | - | NP_743197.2 or NP_744279.1 or NP_744436.1 or NP_745560.1 or NP_746263.1 or NP_746910.1 or NP_747074.1 | -
N-Acetyl-D-glucosamine(anhydrous)N-Acetylmuramyl-tetrapeptide amidase (periplasm) | N-Acetyl-D-glucosamine(anhydrous)N-Acetylmuramyl-tetrapeptide + H2O => L-alanine-D-glutamate-meso-2,6-diaminoheptanedioate-D-alanine + N-Acetyl-D-glucosamine(anhydrous)N-Acetylmuramic acid | periplasm | - | NP_747000.1 | -
Tetrapeptide (LalaDgluMdapDala) transport via ABC system (periplasm) | ATP [cytosol] + H2O [cytosol] + L-alanine-D-glutamate-meso-2,6-diaminoheptanedioate-D-alanine [periplasm] => L-alanine-D-glutamate-meso-2,6-diaminoheptanedioate-D-alanine [cytosol] + ADP [cytosol] + H+ [cytosol] + Phosphate [cytosol] | several | - | - | -
Tetrapeptide L,D-carboxypeptidase | L-alanine-D-glutamate-meso-2,6-diaminoheptanedioate-D-alanine + H2O => L-alanine-D-glutamate-meso-2,6-diaminoheptanedioate + D-Alanine | cytosol | - | NP_746904.1 | -
UDP-N-acetylmuramate:L-alanyl-gamma-D-glutamyl-meso-diaminopimelate ligase | L-alanine-D-glutamate-meso-2,6-diaminoheptanedioate + ATP + UDP-N-acetylmuramate => ADP + H+ + Phosphate + UDP-N-acetylmuramoyl-L-alanyl-D-gamma-glutamyl-meso-2,6-diaminopimelate | cytosol | - | NP_742710.1 | -
UDP-N-acetylmuramate:L-alanyl-gamma-D-glutamyl-meso-diaminopimelate-D-alanine ligase | L-alanine-D-glutamate-meso-2,6-diaminoheptanedioate-D-alanine + ATP + UDP-N-acetylmuramate => ADP + H+ + Phosphate + UDP-N-acetylmuramoyl-L-alanyl-D-gamma-glutamyl-meso-2,6-diaminopimelate-D-alanine | cytosol | - | NP_742710.1 | -
UDP-N-acetylmuramoyl-L-alanyl-D-gamma-glutamyl-meso-2,6-diaminopimelate-D-alanine L,D-carboxypeptidase | H2O + UDP-N-acetylmuramoyl-L-alanyl-D-gamma-glutamyl-meso-2,6-diaminopimelate-D-alanine => D-Alanine + UDP-N-acetylmuramoyl-L-alanyl-D-gamma-glutamyl-meso-2,6-diaminopimelate | cytosol | - | NP_746904.1 | -
GlcNAc-anhMurNAc transport in via proton symport (periplasm) | N-Acetyl-D-glucosamine(anhydrous)N-Acetylmuramic acid [periplasm] + H+ [periplasm] => N-Acetyl-D-glucosamine(anhydrous)N-Acetylmuramic acid [cytosol] + H+ [cytosol] | several | - | NP_743514.1 | -
N-Acetyl-D-glucosamine(anhydrous)N-Acetylmuramyl beta -1,4-N-acetylglucosaminidase | N-Acetyl-D-glucosamine(anhydrous)N-Acetylmuramic acid + H2O => N-Acetyl-D-glucosamine + 1,6-anhydrous-N-Acetylmuramate | cytosol | - | NP_744294.1 | -
N-acetylglucosamine kinase | N-Acetyl-D-glucosamine + ATP => N-Acetyl-D-glucosamine 6-phosphate + ADP + H+ | cytosol | 2.7.1.59 | - | -
1,6-anhydrous-N-Acetylmuramate kinase | 1,6-anhydrous-N-Acetylmuramate + ATP + H2O => N-acetylmuramate 6-phosphate + ADP + H+ | cytosol | - | NP_742600.1 | -
GlcNAc-anhMurNAc tetrapeptide transport in via proton symport (periplasm) | N-Acetyl-D-glucosamine(anhydrous)N-Acetylmuramyl-tetrapeptide [periplasm] + H+ [periplasm] => N-Acetyl-D-glucosamine(anhydrous)N-Acetylmuramyl-tetrapeptide [cytosol] + H+ [cytosol] | several | - | NP_743514.1 | -
N-Acetyl-D-glucosamine(anhydrous)N-Acetylmuramyl-tetrapeptide amidase | N-Acetyl-D-glucosamine(anhydrous)N-Acetylmuramyl-tetrapeptide + H2O => L-alanine-D-glutamate-meso-2,6-diaminoheptanedioate-D-alanine + N-Acetyl-D-glucosamine(anhydrous)N-Acetylmuramic acid | cytosol | - | NP_742950.1 | -
N-Acetyl-D-glucosamine(anhydrous)N-Acetylmuramyl-tetrapeptide L,D-carboxypeptidase | N-Acetyl-D-glucosamine(anhydrous)N-Acetylmuramyl-tetrapeptide + H2O => D-Alanine + N-Acetyl-D-glucosamine(anhydrous)N-Acetylmuramyl-tripeptide | cytosol | - | NP_746904.1 | -
N-Acetyl-D-glucosamine(anhydrous)N-Acetylmuramyl-tripeptide amidase | N-Acetyl-D-glucosamine(anhydrous)N-Acetylmuramyl-tripeptide + H2O => L-alanine-D-glutamate-meso-2,6-diaminoheptanedioate + N-Acetyl-D-glucosamine(anhydrous)N-Acetylmuramic acid | cytosol | - | NP_742950.1 | -
N-Acetyl-D-glucosamine(anhydrous)N-Acetylmuramyl-tripeptide beta -1,4-N-acetylglucosaminidase | N-Acetyl-D-glucosamine(anhydrous)N-Acetylmuramyl-tripeptide + H2O => N-Acetyl-D-glucosamine + 1,6-anhydrous-N-Acetylmuramyl-tripeptide | cytosol | - | NP_744294.1 | -
Anhydrous-N-Acetylmuramyl-tripeptide amidase | 1,6-anhydrous-N-Acetylmuramyl-tripeptide + H2O => L-alanine-D-glutamate-meso-2,6-diaminoheptanedioate + 1,6-anhydrous-N-Acetylmuramate | cytosol | - | NP_742950.1 | -
N-Acetyl-D-glucosamine(anhydrous)N-Acetylmuramyl-tetrapeptide beta -1,4-N-acetylglucosaminidase | N-Acetyl-D-glucosamine(anhydrous)N-Acetylmuramyl-tetrapeptide + H2O => N-Acetyl-D-glucosamine + 1,6-anhydrous-N-Acetylmuramyl-tetrapeptide | cytosol | - | NP_744294.1 | -
Anhydrous-N-Acetylmuramyl-tetrapeptide amidase | 1,6-anhydrous-N-Acetylmuramyl-tetrapeptide + H2O => L-alanine-D-glutamate-meso-2,6-diaminoheptanedioate-D-alanine + 1,6-anhydrous-N-Acetylmuramate | cytosol | - | NP_742950.1 | -
Anhydrous-N-Acetylmuramyl-tetrapeptide L,D-carboxypeptidase | 1,6-anhydrous-N-Acetylmuramyl-tetrapeptide + H2O => D-Alanine + 1,6-anhydrous-N-Acetylmuramyl-tripeptide | cytosol | - | NP_746904.1 | -
Murein D,D-endopeptidase (murein4px4p) (periplasm) | H2O + Two disacharide linked murein units, tetrapeptide corsslinked tetrapeptide (A2pm->D-ala) (middle of chain) => Two linked disacharide tetrapeptide murein units (uncrosslinked, middle of chain) | periplasm | - | NP_744248.1 or NP_745924.1 | -
Murein lytic transglycosylase (murein4p4p) (periplasm) | Two linked disacharide tetrapeptide murein units (uncrosslinked, middle of chain) => 2 N-Acetyl-D-glucosamine(anhydrous)N-Acetylmuramyl-tetrapeptide | periplasm | - | NP_743197.2 or NP_744279.1 or NP_744436.1 or NP_745560.1 or NP_746263.1 or NP_746910.1 or NP_747074.1 | -
Murein L,D-endopeptidase (murein3px3p) (periplasm) | H2O + Two disacharide linked murein units, tripeptide crosslinked tripeptide (A2pm->A2pm) (middle of chain) => Two linked disacharide tripeptide murein units (uncrosslinked, middle of chain) | periplasm | - | NP_742601.1 or NP_743187.1 or NP_743392.1 or NP_744062.1 or NP_747158.1 or NP_747213.1 or NP_747214.1 | -
Murein lytic transglycosylase (murein3p3p) (periplasm) | Two linked disacharide tripeptide murein units (uncrosslinked, middle of chain) => 2 N-Acetyl-D-glucosamine(anhydrous)N-Acetylmuramyl-tripeptide | periplasm | - | NP_743197.2 or NP_744279.1 or NP_744436.1 or NP_745560.1 or NP_746263.1 or NP_746910.1 or NP_747074.1 | -
GlcNAc-anhMurNAc tripeptide transport in via proton symport (periplasm) | N-Acetyl-D-glucosamine(anhydrous)N-Acetylmuramyl-tripeptide [periplasm] + H+ [periplasm] => N-Acetyl-D-glucosamine(anhydrous)N-Acetylmuramyl-tripeptide [cytosol] + H+ [cytosol] | several | - | NP_743514.1 | -
Murein L,D-endopeptidase (murein5px3p) (periplasm) | H2O + Two disacharide linked murein units, pentapeptide corsslinked tripeptide (A2pm->A2pm) (middle of chain) => Two linked disacharide pentapeptide and tripeptide murein units (uncrosslinked, middle of chain) | periplasm | - | NP_742601.1 or NP_743187.1 or NP_743392.1 or NP_744062.1 or NP_747158.1 or NP_747213.1 or NP_747214.1 | -
Murein lytic transglycosylase (murein4p3p) (periplasm) | Two linked disacharide tetrapeptide and tripeptide murein units (uncrosslinked, middle of chain) => N-Acetyl-D-glucosamine(anhydrous)N-Acetylmuramyl-tripeptide + N-Acetyl-D-glucosamine(anhydrous)N-Acetylmuramyl-tetrapeptide | periplasm | - | NP_743197.2 or NP_744279.1 or NP_744436.1 or NP_745560.1 or NP_746263.1 or NP_746910.1 or NP_747074.1 | -